erythritol biosynthesis I in an organism or community that the file does not name
Subsystem of GCA_000011065.1 (dienerlab/2026_strain_course), a genome-scale metabolic model of an organism or community that the file does not name. It holds 5 reactions and 4 genes.

- NADP + Ethanol ⇌ H+ + NADPH + Acetaldehyde in the cytosol. Ethanol:NADP+ oxidoreductase (EC 1.1.1.2), encoded by AE015928_1_2733 or AE015928_1_3869 or AE015928_1_544.
- NADP + Glycerol ⇌ H+ + NADPH + D-Glyceraldehyde in the cytosol. Glycerol:NADP+ oxidoreductase (EC 1.1.1.21), encoded by AE015928_1_1419 or AE015928_1_2733 or AE015928_1_3869 or AE015928_1_544.
- NADPH + Mevaldate → NADP + Mevalonic acid in the cytosol. (R)-Mevalonate:NADP+ oxidoreductase (EC 1.1.1.2), encoded by AE015928_1_2733 or AE015928_1_3869 or AE015928_1_544.
- NADP + Tryptophol ⇌ H+ + NADPH + Indoleacetaldehyde in the cytosol. indole-3-ethanol:NADP+ oxidoreductase (EC 1.1.1.2), encoded by AE015928_1_2733 or AE015928_1_3869 or AE015928_1_544.
- NADP + 6-Hydroxyhexanoate ⇌ H+ + NADPH + 6-Oxohexanoate in the cytosol. 6-Hydroxyhexanoate:NADP+ oxidoreductase (EC 1.1.1.2), encoded by AE015928_1_2733 or AE015928_1_3869 or AE015928_1_544.